One subsystem of 78346.0 (lanl/friendlyNets), a genome-scale metabolic model of Bifidobacterium ruminantium: 15 reactions and 11 genes.
The model file names no subsystems; reactions are grouped by the subsystem or pathway that their identifiers have in BiGG, VMH, KEGG or MetaCyc, so a group may be only a fragment of its pathway.

- apo-ACP + CoA <-> Adenosine 3-5-bisphosphate + ACP in the cytosol. CoA:apo-[acyl-carrier-protein] pantetheinephosphotransferase (EC 2.7.8.-, 2.7.8.7), encoded by MBM6746252.1.
- PAN + ATP -> ADP + H+ + 4-phosphopantothenate in the cytosol. ATP:pantothenate 4'-phosphotransferase (EC 2.7.1.33), encoded by MBM6746049.1.
- CTP + L-Cysteine + 4-phosphopantothenate -> (R)-4'-Phosphopantothenoyl-L-cysteine + PPi + CMP + 2 H+ in the cytosol. (R)-4'-Phosphopantothenate:L-cysteine ligase (EC 6.3.2.5), encoded by MBM6746048.1.
- H+ + (R)-4'-Phosphopantothenoyl-L-cysteine -> CO2 + Phosphopantetheine in the cytosol. N-[(R)-4'-Phosphopantothenoyl]-L-cysteine carboxy-lyase (EC 4.1.1.36), encoded by MBM6746048.1.
- Phosphopantetheine + ATP -> PPi + Dephospho-CoA in the cytosol. ATP:pantetheine-4'-phosphate adenylyltransferase (EC 2.7.7.3), encoded by MBM6746287.1.
- Dephospho-CoA + ATP -> ADP + CoA + H+ in the cytosol. ATP:dephospho-CoA 3'-phosphotransferase (EC 2.7.1.24), encoded by MBM6745833.1.
- ATP + L-Cysteine + 4-phosphopantothenate -> PPi + AMP + 2 H+ + (R)-4'-Phosphopantothenoyl-L-cysteine in the cytosol. (R)-4'-Phosphopantothenate:L-cysteine ligase (EC 6.3.2.5, 6.3.2.51), encoded by MBM6746048.1.
- N-Pantothenoylcysteine + ATP -> ADP + H+ + (R)-4'-Phosphopantothenoyl-L-cysteine in the cytosol. ATP:pantothenate 4'-phosphotransferase (EC 2.7.1.33), encoded by MBM6746049.1.
- Pantoate + NADP <-> 2-Dehydropantoate + NADPH + H+ in the cytosol. (R)-Pantoate:NADP+ 2-oxidoreductase (EC 1.1.1.169), encoded by MBM6746025.1.
- Pantetheine + ATP -> ADP + H+ + Phosphopantetheine in the cytosol. ATP:pantothenate 4'-phosphotransferase (EC 2.7.1.33, 2.7.1.34), encoded by MBM6746049.1.
- ALCTT + NADPH + H+ <-> NADP + 2,3-Dihydroxy-isovalerate in the cytosol. 2,3-Dihydroxy-3-methylbutanoate:NADP+ oxidoreductase (isomerizing) (EC 1.1.1.86), encoded by MBM6746931.1 or MBM6747649.1 or MBM6747111.1 or MBM6747633.1.
- 2,3-Dihydroxy-isovalerate -> 3-Methyl-2-oxobutanoate + H2O in the cytosol. 2,3-Dihydroxy-3-methylbutanoate hydro-lyase (EC 4.2.1.9), encoded by MBM6745980.1.
- H2O + 3-Methyl-2-oxobutanoate + 5-10-Methylenetetrahydrofolate -> Tetrahydrofolate + 2-Dehydropantoate in the cytosol. 5,10-Methylenetetrahydrofolate:3-methyl-2-oxobutanoate hydroxymethyltransferase (EC 2.1.2.11), no gene assigned.
- ATP + Pantoate -> ADP + H+ + (2R)-2-hydroxy-3,3-dimethyl-4-(phosphonatooxy)butanoate in the cytosol. ATP:(R)-pantoate 4-phosphotransferase (EC 2.7.1.169), no gene assigned.
- (2R)-2-hydroxy-3,3-dimethyl-4-(phosphonatooxy)butanoate + ATP + beta-Alanine -> PPi + AMP + 2 H+ + 4-phosphopantothenate in the cytosol. (R)-4-phosphopantoate:beta-alanine ligase (AMP-forming) (EC 6.3.2.36), no gene assigned.

Genes: MBM6746048.1, MBM6745980.1, MBM6745833.1, MBM6746287.1, MBM6746252.1, MBM6746049.1, MBM6746025.1, MBM6746931.1, MBM6747649.1, MBM6747111.1, MBM6747633.1

Subsystem: Pantothenate and CoA biosynthesis